One subsystem of 1460650.0 (lanl/friendlyNets), a genome-scale metabolic model of Bacillus sp. JCM 19056: 10 reactions and 13 genes.
The model file names no subsystems; reactions are grouped by the subsystem or pathway that their identifiers have in BiGG, VMH, KEGG or MetaCyc, so a group may be only a fragment of its pathway.

- H+ + D-methylmalonyl-CoA → CO2 + Propionyl-CoA in the cytosol. (S)-methylmalonyl-CoA carboxy-lyase (propanoyl-CoA-forming) (EC 4.1.1.41, 4.1.1.94, 7.2.4.3), encoded by WP_176283498.1.
- H2O + Oxaloacetate + Propionyl-CoA → 2-Methylcitrate + CoA + H+ in the cytosol. propanoyl-CoA:oxaloacetate C-propanoyltransferase (thioester-hydrolysing, 1-carboxyethyl-forming) (EC 2.3.3.5, 4.1.3.31), encoded by WP_003153198.1.
- 2-Methylcitrate ⇌ cis-2-Methylaconitate + H2O in the cytosol. 2-Hydroxybutane-1,2,3-tricarboxylate hydro-lyase (EC 4.2.1.79), encoded by WP_172802833.1.
- Methylisocitrate ⇌ H2O + cis-2-Methylaconitate in the cytosol. (2S,3R)-3-Hydroxybutane-1,2,3-tricarboxylate hydro-lyase (EC 4.2.1.99), encoded by WP_003153981.1.
- Phosphate + Propionyl-CoA ⇌ Propionyl phosphate + CoA in the cytosol. propanoyl-CoA:phosphate propanoyltransferase (EC 2.3.1.-, 2.3.1.222, 2.3.1.8), encoded by WP_003151012.1.
- Methylisocitrate ⇌ Pyruvate + Succinate in the cytosol. (2S,3R)-3-hydroxybutane-1,2,3-tricarboxylate pyruvate-lyase (succinate-forming) (EC 4.1.3.30), encoded by WP_025649861.1.
- Glycerone-phosphate → Phosphate + 2-Oxopropanal in the cytosol. glycerone-phosphate phosphate-lyase (methylglyoxal-forming) (EC 4.2.3.3), encoded by WP_003153499.1.
- Propionyladenylate + CoA → AMP + H+ + Propionyl-CoA in the cytosol. Propionyladenylate:CoA propionyltransferase (EC 6.2.1.1, 6.2.1.17), encoded by WP_014418650.1.
- Propanal + NADH + H+ ⇌ Optal + NAD in the cytosol. Propane-1,3-diol:NAD+ 1-oxidoreductase (EC 1.1.1.1, 1.1.1.202), encoded by WP_176283358.1 or WP_176283340.1 or WP_176283134.1.
- Acetate + Acetoacetyl-CoA ⇌ Acetyl-CoA + Acetoacetate in the cytosol. Acetoacetyl-CoA:acetate CoA-transferase (EC 2.8.3.-, 2.8.3.8), encoded by WP_003153673.1 or WP_003153674.1.

Genes: WP_003153198.1, WP_176283498.1, WP_025649861.1, WP_003153499.1, WP_003151012.1, WP_014418650.1, WP_172802833.1, WP_003153981.1, WP_176283358.1, WP_176283340.1, WP_176283134.1, WP_003153673.1, WP_003153674.1

Subsystem: Propanoate metabolism